Glycolysis / Gluconeogenesis in an organism or community that the file does not name
Subsystem of GCF_001421905 (apachecolab/GEM-Generation-Pipeline), a genome-scale metabolic model of an organism or community that the file does not name. It holds 19 reactions and 23 genes.
The model file names no subsystems; reactions are grouped by the subsystem or pathway that their identifiers have in BiGG, VMH, KEGG or MetaCyc, so a group may be only a fragment of its pathway.

reaction | equation | compartment | EC | gene rule | PMID
Enolase | D-Glycerate 2-phosphate <=> H2O + Phosphoenolpyruvate | cytosol | 4.2.1.11 | WP_019922744.1 | -
Pyruvate kinase | ADP + H+ + Phosphoenolpyruvate => ATP + Pyruvate | cytosol | 2.7.1.40 | WP_019920169.1 or WP_056137993.1 | -
L-lactate dehydrogenase | L-Lactate + NAD+ <=> H+ + NADH + Pyruvate | cytosol | 1.1.1.27 | WP_056147278.1 | -
Pyruvate dehydrogenase | CoA + NAD+ + Pyruvate => Acetyl-CoA + CO2 + NADH | cytosol | 1.2.1.51, 1.2.4.1, 1.8.1.4, 2.3.1.12 | (WP_056140990.1 and WP_056143382.1) or (WP_056140985.1 and WP_056140987.1 and WP_056140990.1) | -
Phosphoenolpyruvate synthase | ATP + H2O + Pyruvate => AMP + 2 H+ + Phosphoenolpyruvate + Phosphate | cytosol | 2.7.9.2 | WP_056147564.1 | -
Glucose 6 phosphate isomerase | Beta D glucose 6 phosphate <=> D-Fructose 6-phosphate | cytosol | 5.3.1.9 | WP_056140617.1 | -
Phosphofructokinase | ATP + D-Fructose 6-phosphate => ADP + D-Fructose 1,6-bisphosphate + H+ | cytosol | 2.7.1.11 | WP_056138033.1 | -
Fructose-bisphosphate aldolase | D-Fructose 1,6-bisphosphate <=> Dihydroxyacetone phosphate + Glyceraldehyde 3-phosphate | cytosol | 4.1.2.13 | WP_056137991.1 | -
Triose-phosphate isomerase | Dihydroxyacetone phosphate <=> Glyceraldehyde 3-phosphate | cytosol | 5.3.1.1 | WP_082488811.1 | -
Glyceraldehyde-3-phosphate dehydrogenase | Glyceraldehyde 3-phosphate + NAD+ + Phosphate <=> 3-Phospho-D-glyceroyl phosphate + H+ + NADH | cytosol | 1.2.1.12, 1.2.1.59 | WP_056137490.1 | -
Phosphoglycerate kinase | 3-Phospho-D-glycerate + ATP <=> 3-Phospho-D-glyceroyl phosphate + ADP | cytosol | 2.7.2.3 | WP_056138419.1 | -
Fructose-bisphosphatase | D-Fructose 1,6-bisphosphate + H2O => D-Fructose 6-phosphate + Phosphate | cytosol | 3.1.3.11 | WP_056141224.1 | -
Glucose-6-phosphate isomerase | D-Glucose 6-phosphate <=> D-Fructose 6-phosphate | cytosol | 5.3.1.9 | WP_056140617.1 | -
Glucose-6-phosphateisomerase,glycosome | Alpha-D-glucose 6 phosphate <=> D-Fructose 6-phosphate | cytosol | - | WP_056140617.1 | -
Aldose 1-epimerase (glucose) | D-Glucose (glc__bD_c) <=> D-Glucose (glc__D_c) | cytosol | - | WP_056144512.1 | -
GalMr_2 | Alpha D-glucose <=> D-Glucose | cytosol | - | WP_056141495.1 | -
Hexokinase (D-glucose:ATP) | ATP + D-Glucose => ADP + D-Glucose 6-phosphate + H+ | cytosol | 2.7.1.1, 2.7.1.2 | WP_056137479.1 or WP_056141048.1 | -
Phosphoenolpyruvate carboxykinase (GTP) | GTP + Oxaloacetate => CO2 + GDP + Phosphoenolpyruvate | cytosol | 4.1.1.32 | WP_056143101.1 | -
Phosphoglycerate mutase | D-Glycerate 2-phosphate <=> 3-Phospho-D-glycerate | cytosol | 5.4.2.1, 5.4.2.11, 5.4.2.12 | WP_056141694.1 or WP_056146664.1 | -